Nicotinate and nicotinamide metabolism in an organism or community that the file does not name
Subsystem of iCTH754 (maranasgroup/iCTH669), a genome-scale metabolic model of an organism or community that the file does not name. It holds 3 reactions and 2 genes.
The model file names no subsystems; reactions are grouped by the subsystem or pathway that their identifiers have in BiGG, VMH, KEGG or MetaCyc, so a group may be only a fragment of its pathway.

1. Nicotinate nucleotide adenylyltransferase (NNAT), EC 2.7.7.18
   ATP_c + Nicotinate ribonucleotide c -> Deamido NAD c + PPi_c  (cytosol)
   Genes: CLO1313_RS05180_CDS_1 [CLO1313_RS05180]

2. L-aspartate oxidase (ASPO2), EC 1.4.1.21
   L Aspartate c + NAD_c -> H plus c + Iminoaspartate_c + NADH_c  (cytosol)
   Genes: CLO1313_RS15335_CDS_1 [CLO1313_RS15335]

3. L-aspartate oxidase (nadp) (ASPO2y), EC 1.4.1.21
   L Aspartate c + NADP_c -> H plus c + Iminoaspartate_c + NADPH_c  (cytosol)
   Genes: CLO1313_RS15335_CDS_1 [CLO1313_RS15335]

Genes: CLO1313_RS05180_CDS_1, CLO1313_RS15335_CDS_1